Path2Models BMID000000140452: Reactions with no subsystem (part 2 of 6)
Organism: Salmonella agona (strain SL483)
889 reactions and 580 genes.

139. MNXR63636_i, EC 1.2.1.76
   H(+) + NADPH + succinyl-CoA ⇌ CoA + 4-oxobutanoate + NADP(+)  (intracellular)
   Genes: MetaCyc_GH9O_1777_MONOMER or MetaCyc_GH9O_3459_MONOMER

140. 3-succinoylsemialdehyde-pyridine dehydrogenase (MNXR61357_i), EC 1.2.1.83
   2 H(+) + NADPH + 4-oxo-4-(pyridin-3-yl)butanoate ⇌ 4-oxo-4-(pyridin-3-yl)butanal + H2O + NADP(+)  (intracellular)

141. pesudooxynicotine oxidase (MNXR61355_i), EC 1.4.3.24
   H2O + dioxygen + pseudooxynicotine ⇌ 4-oxo-4-(pyridin-3-yl)butanal + hydrogen peroxide + methylammonium  (intracellular)

142. N,N-dimethyl-1,4-phenylenediamine, aniline:NADP+ oxidoreductase (MNXR7361_i), EC 1.7.1.6
   2 H(+) + 4-(dimethylamino)azobenzene + 2 NADPH ⇌ N,N-dimethyl-1,4-phenylenediamine + 2 NADP(+) + aniline  (intracellular)
   Genes: MetaCyc_GH9O_1627_MONOMER

143. RXN-14014
   (4S)-4-hydroxy-2,3,4,5-tetrahydro-(2S)-dipicolinate + NADPH + H(+) ⇌ (S)-2,3,4,5-tetrahydrodipicolinate(2-) + NADP(+) + H2O  (intracellular)
   Genes: MetaCyc_GH9O_76_MONOMER

144. benzoyl-CoA,NADPH:oxygen oxidoreductase (3-hydroxylating) (MNXR9732_i), EC 1.14.13.58
   H(+) + benzoyl-CoA + dioxygen + NADPH ⇌ 3-hydroxybenzoyl-CoA(4-) + H2O + NADP(+)  (intracellular)

145. MNXR20711_i
   H(+) + 3-hydroxybenzoyl-CoA(4-) + dioxygen ⇌ CoA + 2,5-dihydroxybenzoate  (intracellular)

146. 2-dehydro-D-gluconate:NADP+ 2-oxidoreductase (MNXR1609_i), EC 1.1.1.274
   H(+) + NADPH + 2,5-didehydro-D-gluconate ⇌ NADP(+) + 2-dehydro-D-gluconate  (intracellular)
   Genes: MetaCyc_GH9O_3352_MONOMER

147. 5-dehydro-D-gluconate:NADP+ 2-oxidoreductase (MNXR10005_i), EC 1.1.1.-, 1.1.1.215
   H(+) + NADPH + 2,5-didehydro-D-gluconate ⇌ NADP(+) + 5-dehydro-D-gluconate  (intracellular)
   Genes: MetaCyc_GH9O_3352_MONOMER

148. D-Gluconate:NADP+ 5-oxidoreductase (MNXR7181_i), EC 1.1.1.69
   H(+) + NADPH + 5-dehydro-D-gluconate ⇌ D-gluconate + NADP(+)  (intracellular)
   Genes: MetaCyc_GH9O_5629_MONOMER

149. MNXR24214_i, EC 3.1.3.-
   H2O + 6-phosphonatooxy-D-gluconate ⇌ D-gluconate + phosphate  (intracellular)
   Genes: MetaCyc_GH9O_4782_MONOMER

150. MNXR64079_i, EC 1.1.1.100
   H(+) + a cis,cis-delta17,29-3-oxo-C48:2-[acp] + NADPH ⇌ a cis,cis-delta17,29-3-hydroxyC48:2-[acp] + NADP(+)  (intracellular)
   Genes: MetaCyc_GH9O_2325_MONOMER

151. MNXR64035_i, EC 1.1.1.100
   H(+) + a cis-delta9-3-oxo-C28:1-[acp] + NADPH ⇌ a cis-delta9-3-hydroxyC28:1-[acp] + NADP(+)  (intracellular)
   Genes: MetaCyc_GH9O_2325_MONOMER

152. MNXR64021_i, EC 1.1.1.100
   H(+) + a cis-delta11-3-oxo-C30:1-[acp] + NADPH ⇌ a cis-delta11-3-hydroxyC30:1-[acp] + NADP(+)  (intracellular)
   Genes: MetaCyc_GH9O_2325_MONOMER

153. MNXR23882_i, EC 1.1.1.100
   H(+) + NADPH + a 3-oxo-palmitoyl-[acp] ⇌ an (R)-3-hydroxypalmitoyl-[acp] + NADP(+)  (intracellular)
   Genes: MetaCyc_GH9O_2325_MONOMER

154. MNXR64043_i, EC 1.1.1.100
   H(+) + a cis-delta21-3-oxo-C40:1-[acp] + NADPH ⇌ a cis-delta21-3-hydroxyC40:1-[acp] + NADP(+)  (intracellular)
   Genes: MetaCyc_GH9O_2325_MONOMER

155. MNXR64012_i, EC 1.1.1.100
   H(+) + a cis-delta19-3-oxo-C38:1-[acp] + NADPH ⇌ a cis-delta19-3-hydroxyC38:1-[acp] + NADP(+)  (intracellular)
   Genes: MetaCyc_GH9O_2325_MONOMER

156. MNXR64031_i, EC 1.1.1.100
   H(+) + a cis,cis-delta13,25-3-oxo-C44:2-[acp] + NADPH ⇌ a cis,cis-delta13,25-3-hydroxyC44:2-[acp] + NADP(+)  (intracellular)
   Genes: MetaCyc_GH9O_2325_MONOMER

157. MNXR23892_i, EC 1.1.1.100
   H(+) + a 3-oxo-cis-vaccenoyl-[acp] + NADPH ⇌ a (R)-3-hydroxy-cis-vaccenoyl-[acp] + NADP(+)  (intracellular)
   Genes: MetaCyc_GH9O_2325_MONOMER

158. MNXR23893_i, EC 4.2.1.59
   a (R)-3-hydroxy-cis-vaccenoyl-[acp] ⇌ a cis-vaccen-2-enoyl-[acp] + H2O  (intracellular)

159. MNXR23894_i
   H(+) + a cis-vaccen-2-enoyl-[acp] + NADPH ⇌ a cis-vaccenoyl-[acp] + NADP(+)  (intracellular)

160. MNXR37890_i, EC 3.1.2.14
   H(+) + cis-vaccenate + holo-[acyl-carrier protein] ⇌ a cis-vaccenoyl-[acp] + H2O  (intracellular)

161. MNXR20965_i, EC 1.1.1.100
   H(+) + a 3-oxo-cis-Δ7-tetradecenoyl-[acp] + NADPH ⇌ a 3R-hydroxy cis Δ7-tetradecenoyl-[acp] + NADP(+)  (intracellular)
   Genes: MetaCyc_GH9O_2325_MONOMER

162. MNXR20966_i, EC 4.2.1.59
   a 3R-hydroxy cis Δ7-tetradecenoyl-[acp] ⇌ a trans-Δ3-cis-Δ7-tetradecenoyl-[acp] + H2O  (intracellular)

163. MNXR20967_i, EC 1.3.1.10
   H(+) + a trans-Δ3-cis-Δ7-tetradecenoyl-[acp] + NADPH ⇌ a cis-Δ7-tetradecenoyl-[acp] + NADP(+)  (intracellular)

164. MNXR37316_i, EC 2.3.1.41
   a 3-oxo-cis-Δ9-hexadecenoyl-[acp] + CO(2) + holo-[acyl-carrier protein] ⇌ a cis-Δ7-tetradecenoyl-[acp] + a malonyl-[acp]  (intracellular)

165. MNXR47463_i, EC 2.3.1.41
   CO(2) + an acetoacetyl-[acp] + holo-[acyl-carrier protein] ⇌ acetyl-[acyl-carrier protein] + a malonyl-[acp]  (intracellular)
   Genes: MetaCyc_GH9O_590_MONOMER or MetaCyc_GH9O_2323_MONOMER or MetaCyc_GH9O_2327_MONOMER

166. MNXR24531_i, EC 2.3.1.41
   CoA + CO(2) + a 3-oxo-behenoyl-[acp] ⇌ icosanoyl-CoA(4-) + a malonyl-[acp]  (intracellular)
   Genes: MetaCyc_GH9O_2327_MONOMER

167. MNXR62017_i, EC 2.3.1.39
   H(+) + holo-[acyl-carrier protein] + malonyl-CoA ⇌ CoA + a malonyl-[acp]  (intracellular)
   Genes: MetaCyc_GH9O_2326_MONOMER

168. MNXR62388_i, EC 2.3.1.180
   a 3-oxo-glutaryl-[acp] methyl ester + CoA + CO(2) ⇌ a malonyl-[acp] + malonyl-CoA methyl ester  (intracellular)

169. MNXR37413_i, EC 2.3.1.41
   a 3-oxo-pimelyl-[acp] methyl ester + CO(2) + holo-[acyl-carrier protein] ⇌ a glutaryl-[acp] methyl ester + a malonyl-[acp]  (intracellular)

170. MNXR21508_i, EC 1.3.1.10
   H(+) + an enoylglutaryl-[acp] methyl ester + NADPH ⇌ a glutaryl-[acp] methyl ester + NADP(+)  (intracellular)

171. MNXR64085_i, EC 1.1.1.100
   H(+) + a cis,cis-delta11,29-3-oxo-C48:2-[acp] + NADPH ⇌ a cis,cis-delta11,29-3-hydroxy C48:2-[acp] + NADP(+)  (intracellular)
   Genes: MetaCyc_GH9O_2325_MONOMER

172. MNXR64074_i, EC 1.1.1.100
   H(+) + a cis,cis-delta21,39-3-oxo-C58:2-[acp] + NADPH ⇌ a cis,cis-delta21,39-3-hydroxyC58:2-[acp] + NADP(+)  (intracellular)
   Genes: MetaCyc_GH9O_2325_MONOMER

173. reduced-riboflavin:NADP+ oxidoreductase (MNXR2261_i), EC 1.5.1.30, 1.5.1.41
   2 H(+) + riboflavin + NADPH ⇌ H(+) + reduced riboflavin + NADP(+)  (intracellular)
   Genes: MetaCyc_GH9O_4926_MONOMER

174. MNXR64040_i, EC 1.1.1.100
   H(+) + a cis,cis-delta7,19-3-oxo-C38:2-[acp] + NADPH ⇌ a cis,cis-delta7,19-3-hydroxyC38:2-[acp] + NADP(+)  (intracellular)
   Genes: MetaCyc_GH9O_2325_MONOMER

175. MNXR21510_i, EC 1.1.1.100
   H(+) + a 3-oxo-pimelyl-[acp] methyl ester + NADPH ⇌ a 3R-hydroxypimelyl-[acp] methyl ester + NADP(+)  (intracellular)
   Genes: MetaCyc_GH9O_2325_MONOMER

176. MNXR21511_i, EC 4.2.1.59
   a 3R-hydroxypimelyl-[acp] methyl ester ⇌ an enoylpimelyl-[acp] methyl ester + H2O  (intracellular)

177. MNXR21512_i, EC 1.3.1.10
   H(+) + an enoylpimelyl-[acp] methyl ester + NADPH ⇌ a pimelyl-[acp] methyl ester + NADP(+)  (intracellular)

178. MNXR21513_i, EC 3.1.1.85
   H(+) + a pimelyl-[acp] + methanol ⇌ a pimelyl-[acp] methyl ester + H2O  (intracellular)

179. MNXR64091_i, EC 1.1.1.100
   H(+) + a cis,cis-delta19,31-3-oxo-C50:2-[acp] + NADPH ⇌ a cis,cis-delta19,31-3-hydroxyC50:2-[acp] + NADP(+)  (intracellular)
   Genes: MetaCyc_GH9O_2325_MONOMER

180. MNXR24442_i, EC 1.1.1.100
   NADPH + a 3-oxo-behenoyl-[acp] ⇌ NADP(+) + a (R)-3-hydroxybehenoyl-[acp]  (intracellular)
   Genes: MetaCyc_GH9O_2325_MONOMER

181. MNXR62701_i
   H(+) + NADPH + selenodiglutathione(2-) ⇌ H(+) + NADP(+) + glutathione + glutathioselenol(1-)  (intracellular)

182. S-(2-Hydroxyacyl)glutathione hydrolase (MNXR59599_i), EC 3.1.2.6
   H2O + S-(2-hydroxyacyl)glutathione ⇌ glutathione + 2-hydroxy carboxylate  (intracellular)
   Genes: MetaCyc_GH9O_3345_MONOMER

183. MNXR20437_i, EC 2.5.1.18
   glutathione + RX ⇌ HX + a glutathione-toxin conjugate  (intracellular)
   Genes: MetaCyc_GH9O_3912_MONOMER or MetaCyc_GH9O_4566_MONOMER

184. MNXR35949_i, EC 3.4.19.9
   H2O + a glutathione-toxin conjugate ⇌ a [Cys-Gly]-S-conjugate + L-glutamate  (intracellular)
   Genes: MetaCyc_GH9O_4401_MONOMER

185. MNXR36124_i, EC 3.4.11.2
   S-alkyl-L-cysteine + glycine ⇌ a [Cys-Gly]-S-conjugate + H2O  (intracellular)
   Genes: MetaCyc_GH9O_2499_MONOMER

186. putrescine aminotransferase (MNXR36811_i), EC 2.6.1.82
   putrescine + 2-oxoglutarate ⇌ 1-pyrroline + H2O + L-glutamate  (intracellular)
   Genes: MetaCyc_GH9O_4006_MONOMER

187. R07408 (MNXR8758_i), EC 1.4.3.10, 1.5.99.6, 2.6.1.82
   1-pyrroline + H2O ⇌ 4-ammoniobutanal  (intracellular)

188. MNXR63001_i
   L-glutamate + N-acetylglutaminylglutamine amide ⇌ L-glutamine zwitterion + N-acetylglutaminylglutamine  (intracellular)
   Genes: MetaCyc_GH9O_515_MONOMER or MetaCyc_GH9O_1518_MONOMER

189. MNXR63000_i
   H(+) + CoA + H2O + N-acetylglutaminylglutamine ⇌ acetyl-CoA(4-) + 2 L-glutamine zwitterion  (intracellular)

190. MNXR22325_i, EC 2.3.1.16
   CoA + 3,22-dioxochol-4-en-24-oyl-CoA ⇌ acetyl-CoA(4-) + 3-oxo-23,24-bisnorchol-4-en-22-oyl-CoA  (intracellular)
   Genes: MetaCyc_GH9O_576_MONOMER or MetaCyc_GH9O_4928_MONOMER

191. MNXR62627_i, EC 2.3.1.16
   CoA + 3-oxohexanoyl-CoA ⇌ acetyl-CoA(4-) + butanoyl-CoA  (intracellular)
   Genes: MetaCyc_GH9O_576_MONOMER or MetaCyc_GH9O_4928_MONOMER

192. MNXR19372_i, EC 2.3.1.128
   CoA + a ribosomal protein-N-acetyl-L-alanine ⇌ acetyl-CoA(4-) + a ribosomal protein-L-alanine  (intracellular)
   Genes: MetaCyc_GH9O_2359_MONOMER

193. MNXR21332_i, EC 2.3.1.16
   CoA + 4-hydroxybenzoyl-acetyl-CoA ⇌ acetyl-CoA(4-) + 4-hydroxybenzoyl-CoA(4-)  (intracellular)
   Genes: MetaCyc_GH9O_576_MONOMER or MetaCyc_GH9O_4928_MONOMER

194. MNXR22522_i
   2 H2O + acetyl-CoA(4-) ⇌ 5 H(+) + CoA + glyoxylate  (intracellular)

195. glycine:NAD+ oxidoreductase (deaminating) (MNXR7278_i), EC 1.4.1.1, 1.4.1.10
   H2O + glycine + NAD(+) ⇌ H(+) + NADH(2-) + NH4(+) + glyoxylate  (intracellular)
   Genes: MetaCyc_GH9O_3792_MONOMER

196. MNXR3074_i, EC 4.1.3.1
   D-threo-isocitrate(3-) ⇌ succinate(2-) + glyoxylate  (intracellular)
   Genes: MetaCyc_GH9O_5166_MONOMER

197. MNXR62931_i, EC 1.4.3.19
   H(+) + 2-iminoacetate + H2O ⇌ NH4(+) + glyoxylate  (intracellular)

198. Cystathionine L-homocysteine-lyase (deaminating) (MNXR14767_i), EC 4.4.1.8
   H2O + cystathionine ⇌ homocysteine zwitterion + NH4(+) + pyruvate  (intracellular)
   Genes: SeAg_B1608 or SeAg_B1710 or SeAg_B3335

199. R07641 (MNXR1067_i), EC 6.3.4.16, 6.3.5.5
   2 H(+) + carbamoyl phosphate(2-) + 2 ADP + phosphate ⇌ NH4(+) + 2 ATP + bicarbonate  (intracellular)
   Genes: MetaCyc_GH9O_81_MONOMER or MetaCyc_GH9O_82_MONOMER

200. MNXR61852_i, EC 6.4.1.2
   H(+) + ADP + phosphate + malonyl-CoA ⇌ acetyl-CoA(4-) + ATP + bicarbonate  (intracellular)
   Genes: MetaCyc_GH9O_295_MONOMER or MetaCyc_GH9O_4200_MONOMER or MetaCyc_GH9O_4201_MONOMER

201. MNXR20175_i, EC 6.3.4.14
   H(+) + a carboxylated-biotinylated [BCCP dimer] + ADP + phosphate ⇌ ATP + bicarbonate + a biotinylated [BCCP dimer]  (intracellular)
   Genes: MetaCyc_GH9O_4201_MONOMER

202. MNXR6776_i, EC 4.1.1.31
   oxaloacetate + phosphate ⇌ bicarbonate + phosphoenolpyruvate  (intracellular)
   Genes: MetaCyc_GH9O_5094_MONOMER

203. Phosphoenolpyruvate:glycerone phosphotransferase (MNXR1539_i), EC 2.7.1.121
   pyruvate + glycerone phosphate ⇌ glycerone + phosphoenolpyruvate  (intracellular)
   Genes: MetaCyc_GH9O_5083_MONOMER

204. MNXR37937_i, EC 4.1.2.-
   glycerone + D-glyceraldehyde 3-phosphate ⇌ beta-D-fructofuranose 6-phosphate(2-)  (intracellular)
   Genes: MetaCyc_GH9O_5082_MONOMER

205. MNXR37190_i, EC 1.1.1.17
   H(+) + NADH(2-) + beta-D-fructofuranose 6-phosphate(2-) ⇌ NAD(+) + D-mannitol 1-phosphate  (intracellular)
   Genes: MetaCyc_GH9O_4568_MONOMER

206. MNXR63912_i, EC 1.6.5.3, 1.6.5.9
   H(+) + NADH(2-) + L-glutamine residue ⇌ an ubiquinol + NAD(+)  (intracellular)
   Genes: MetaCyc_GH9O_648_MONOMER or MetaCyc_GH9O_649_MONOMER or MetaCyc_GH9O_651_MONOMER or MetaCyc_GH9O_652_MONOMER or MetaCyc_GH9O_653_MONOMER or MetaCyc_GH9O_654_MONOMER or MetaCyc_GH9O_655_MONOMER or MetaCyc_GH9O_656_MONOMER or MetaCyc_GH9O_657_MONOMER or MetaCyc_GH9O_658_MONOMER or MetaCyc_GH9O_659_MONOMER or MetaCyc_GH9O_660_MONOMER

207. MNXR63948_i, EC 1.3.5.2, 1.3.99.11
   (S)-dihydroorotate + L-glutamine residue ⇌ an ubiquinol + orotate  (intracellular)
   Genes: MetaCyc_GH9O_2498_MONOMER

208. MNXR63940_i, EC 1.7.99.4
   nitrite + H2O + L-glutamine residue ⇌ an ubiquinol + nitrate  (intracellular)
   Genes: MetaCyc_GH9O_731_MONOMER or MetaCyc_GH9O_733_MONOMER

209. MNXR64189_i, EC 1.3.5.1
   succinate(2-) + L-glutamine residue ⇌ an ubiquinol + fumarate(2-)  (intracellular)
   Genes: MetaCyc_GH9O_2795_MONOMER or MetaCyc_GH9O_2796_MONOMER

210. MNXR63984_i
   H(+) + an ubiquinol + (S)-1-pyrroline-5-carboxylate ⇌ L-proline + L-glutamine residue  (intracellular)
   Genes: MetaCyc_GH9O_2420_MONOMER

211. MNXR62045_i, EC 1.6.5.3
   5 H(+) + NADH(2-) + L-glutamine residue ⇌ 4 H(+) + an ubiquinol + NAD(+)  (intracellular)
   Genes: MetaCyc_GH9O_648_MONOMER or MetaCyc_GH9O_649_MONOMER or MetaCyc_GH9O_650_MONOMER or MetaCyc_GH9O_651_MONOMER or MetaCyc_GH9O_652_MONOMER or MetaCyc_GH9O_653_MONOMER or MetaCyc_GH9O_654_MONOMER or MetaCyc_GH9O_655_MONOMER or MetaCyc_GH9O_656_MONOMER or MetaCyc_GH9O_657_MONOMER or MetaCyc_GH9O_658_MONOMER or MetaCyc_GH9O_659_MONOMER or MetaCyc_GH9O_660_MONOMER

212. MNXR61449_i, EC 1.10.2.2
   2 a reduced c-type cytochrome + L-glutamine residue ⇌ an ubiquinol + 2 ferricytochrome c  (intracellular)

213. MNXR63906_i, EC 1.10.3.-
   4 H(+) + 2 H2O + 2 L-glutamine residue ⇌ 4 H(+) + 2 an ubiquinol + dioxygen  (intracellular)

214. MNXR62271_i, EC 1.1.5.5
   ethanol + L-glutamine residue ⇌ an ubiquinol + acetaldehyde  (intracellular)
   Genes: MetaCyc_GH9O_1491_MONOMER or MetaCyc_GH9O_1728_MONOMER or MetaCyc_GH9O_2684_MONOMER

215. MNXR63907_i, EC 1.10.3.10
   8 H(+) + 2 H2O + 2 L-glutamine residue ⇌ 8 H(+) + 2 an ubiquinol + dioxygen  (intracellular)
   Genes: MetaCyc_GH9O_3131_MONOMER or MetaCyc_GH9O_3132_MONOMER or MetaCyc_GH9O_3133_MONOMER or MetaCyc_GH9O_3134_MONOMER

216. MNXR63900_i, EC 1.1.5.3
   L-glutamine residue + sn-glycerol 3-phosphate(2-) ⇌ an ubiquinol + glycerone phosphate  (intracellular)
   Genes: MetaCyc_GH9O_696_MONOMER or MetaCyc_GH9O_697_MONOMER or MetaCyc_GH9O_698_MONOMER or MetaCyc_GH9O_4370_MONOMER

217. MNXR62394_i, EC 1.2.5.1
   H2O + pyruvate + L-glutamine residue ⇌ CO(2) + an ubiquinol + acetate  (intracellular)
   Genes: MetaCyc_GH9O_188_MONOMER or MetaCyc_GH9O_2586_MONOMER

218. MNXR61961_i, EC 1.1.5.2
   beta-D-glucose + L-glutamine residue ⇌ an ubiquinol + D-glucono-1,5-lactone  (intracellular)
   Genes: MetaCyc_GH9O_207_MONOMER

219. MNXR61934_i, EC 3.1.1.6
   H2O + 13-[O(2')-β-D-glucopyranosyl-β-D-glucopyranosyloxy]docosanoate O(6'')-acetate ⇌ H(+) + acetate + 13-[O(2')-β-D-glucopyranosyl-β-D-glucopyranosyloxy]docosanoate  (intracellular)
   Genes: MetaCyc_GH9O_3071_MONOMER

220. RXN-13889
   a sophorosyloxyfatty acid 6',6''-diacetate: + H2O ⇌ a sophorosyloxyfatty acid O(6'')-acetate: + acetate + H(+)  (intracellular)
   Genes: MetaCyc_GH9O_3071_MONOMER

221. MNXR61935_i, EC 3.1.1.6
   H2O + 13-sophorosyloxydocosanoate 6',6''-diacetate ⇌ H(+) + acetate + 13-[O(2')-β-D-glucopyranosyl-β-D-glucopyranosyloxy]docosanoate O(6'')-acetate  (intracellular)

222. RXN-13890
   a sophorosyloxyfatty acid O(6'')-acetate: + H2O ⇌ a sophorosyloxyfatty acid: + acetate + H(+)  (intracellular)
   Genes: MetaCyc_GH9O_3071_MONOMER

223. MNXR32316_i, EC 2.1.1.152
   H(+) + S-adenosyl-L-homocysteine + acetate + precorrin-6A ⇌ precorrin-5(8-) + S-adenosyl-L-methionine + H2O  (intracellular)

224. MNXR57388_i, EC 2.1.1.173
   H(+) + N2-methylguanine2445 in 23S rRNA + S-adenosyl-L-homocysteine ⇌ guanine2445 in 23S rRNA + S-adenosyl-L-methionine  (intracellular)
   Genes: MetaCyc_GH9O_2494_MONOMER

225. MNXR62487_i, EC 2.1.1.166
   H(+) + 2-O-methyluridine2552 in 23S rRNA + S-adenosyl-L-homocysteine ⇌ uridine2552 in 23S rRNA + S-adenosyl-L-methionine  (intracellular)
   Genes: MetaCyc_GH9O_4102_MONOMER

226. MNXR710_i, EC 2.1.1.163
   H(+) + S-adenosyl-L-homocysteine + menaquinol-8 ⇌ S-adenosyl-L-methionine + 2-demethylmenaquinol-8  (intracellular)
   Genes: MetaCyc_GH9O_4916_MONOMER

227. MNXR55224_i, EC 2.5.1.74
   H(+) + 1,4-dihydroxy-2-naphthoate + all-trans-Octaprenyl diphosphate ⇌ diphosphate(3-) + CO(2) + 2-demethylmenaquinol-8  (intracellular)
   Genes: MetaCyc_GH9O_5057_MONOMER

228. MNXR9564_i, EC 1.14.11.34
   H(+) + N(omega)-hydroxyarginine + CO(2) + succinate(2-) ⇌ 2-oxoglutarate + dioxygen + L-argininium(1+)  (intracellular)

229. MNXR24262_i, EC 1.1.3.-
   (R)-2-hydroxyglutarate + dioxygen ⇌ 2-oxoglutarate + hydrogen peroxide  (intracellular)
   Genes: MetaCyc_GH9O_3458_MONOMER

230. MNXR61606_i, EC 2.6.1.57
   2-oxoglutarate + aromatic amino acid ⇌ L-glutamate + an aromatic oxo-acid  (intracellular)
   Genes: MetaCyc_GH9O_2512_MONOMER or MetaCyc_GH9O_5222_MONOMER

231. MNXR37935_i, EC 6.3.2.17
   a 5,10-methylene-tetrahydrofolate + ATP + L-glutamate ⇌ a 5,10-methylene-tetrahydrofolate + ADP + phosphate  (intracellular)
   Genes: MetaCyc_GH9O_603_MONOMER

232. MNXR37110_i, EC 6.3.2.17
   ATP + an N10-formyl-tetrahydrofolate + L-glutamate ⇌ ADP + an N10-formyl-tetrahydrofolate + phosphate  (intracellular)
   Genes: MetaCyc_GH9O_603_MONOMER

233. MNXR37108_i, EC 6.3.2.17
   a tetrahydrofolate-glutamate + ATP + L-glutamate ⇌ a tetrahydrofolate-glutamate + ADP + phosphate  (intracellular)
   Genes: MetaCyc_GH9O_603_MONOMER

234. MNXR38010_i, EC 6.3.2.-
   ATP + alpha-N-peptidyl-L-glutamate + L-glutamate ⇌ a [protein] α-L-glu-α-L-glu + ADP + phosphate  (intracellular)
   Genes: MetaCyc_GH9O_2611_MONOMER

235. MNXR63614_i, EC 6.3.5.11
   2 H2O + 2 ATP + 2 L-glutamine zwitterion + cobyrinate ⇌ 3 H(+) + 2 ADP + 2 L-glutamate + 2 phosphate + cob(II)yrinic acid a,c diamide(4-)  (intracellular)
   Genes: MetaCyc_GH9O_1068_MONOMER

236. MNXR62101_i, EC 1.16.8.1
   3 H(+) + flavin mononucleotide + 2 cob(I)yrinate a,c-diamide ⇌ FMNH2 + 2 cob(II)yrinic acid a,c diamide(4-)  (intracellular)
   Genes: MetaCyc_GH9O_2841_MONOMER

237. MNXR23444_i, EC 1.14.99.40
   H(+) + NADH(2-) + FMNH2 + dioxygen ⇌ 5,6-dimethylbenzimidazole + D-erythrose 4-phosphate(2-) + unknown + NAD(+)  (intracellular)

238. MNXR24134_i
   selenophosphate + tRNA containing 5-methylaminomethyl-2-thiouridylate ⇌ tRNA containing 5-methylaminomethyl-2-selenouridine + unknown  (intracellular)
   Genes: MetaCyc_GH9O_3044_MONOMER

239. MNXR21100_i, EC 1.1.1.1
   H(+) + NADH(2-) + 3-methoxy-4-hydroxyphenylglycolaldehyde ⇌ 3-methoxy-4-hydroxyphenylglycol + NAD(+)  (intracellular)
   Genes: MetaCyc_GH9O_1491_MONOMER or MetaCyc_GH9O_1728_MONOMER or MetaCyc_GH9O_2684_MONOMER

240. MNXR22914_i, EC 1.1.1.1
   H(+) + NADH(2-) + 3-methylthiopropanal ⇌ 3-methylthiopropanol + NAD(+)  (intracellular)
   Genes: MetaCyc_GH9O_1491_MONOMER or MetaCyc_GH9O_1728_MONOMER or MetaCyc_GH9O_2684_MONOMER

241. Secondary_alcohol:NAD+ oxidoreductase (MNXR8926_i), EC 1.1.1.1, 1.1.1.-
   H(+) + NADH(2-) + ketone ⇌ a secondary alcohol + NAD(+)  (intracellular)
   Genes: MetaCyc_GH9O_1491_MONOMER or MetaCyc_GH9O_1728_MONOMER or MetaCyc_GH9O_2684_MONOMER

242. RXN66-478
   phytol + NAD(+) ⇌ phytenal: C20H38O + NADH(2-) + H(+)  (intracellular)
   Genes: MetaCyc_GH9O_1491_MONOMER or MetaCyc_GH9O_1728_MONOMER or MetaCyc_GH9O_2684_MONOMER

243. 3-Methylbutanol:NAD(P) oxidoreductase (MNXR16261_i), EC 1.1.1.1, 1.1.1.265
   H(+) + NADH(2-) + 3-methylbutanal ⇌ isoamylol + NAD(+)  (intracellular)
   Genes: MetaCyc_GH9O_1491_MONOMER or MetaCyc_GH9O_1728_MONOMER or MetaCyc_GH9O_2684_MONOMER

244. Hydrogen:NAD+ oxidoreductase (MNXR56781_i), EC 1.12.1.2, 1.8.1.15
   H(+) + NADH(2-) ⇌ NAD(+) + H2  (intracellular)
   Genes: MetaCyc_GH9O_1430_MONOMER or MetaCyc_GH9O_1431_MONOMER or MetaCyc_GH9O_3919_MONOMER or MetaCyc_GH9O_3920_MONOMER or MetaCyc_GH9O_3921_MONOMER or MetaCyc_GH9O_3922_MONOMER

245. Reduced ferredoxin:dinitrogen oxidoreductase (ATP-hydrolysing) (MNXR59109_i), EC 1.18.6.1
   H2 ⇌ 2 H(+) + 2 e(-)  (intracellular)
   Genes: MetaCyc_GH9O_3536_MONOMER

246. MNXR64198_i
   thioredoxin ⇌ thioredoxin disulfide + 2 e(-)  (intracellular)

247. MNXR63596_i, EC 1.8.4.11
   thioredoxin + a protein-L-methionine-(S)-S-oxide ⇌ thioredoxin disulfide + H2O + L-methionine zwitterion  (intracellular)
   Genes: MetaCyc_GH9O_5537_MONOMER

248. S-adenosyl-L-methionine:fluoride adenosyltransferase (MNXR8095_i), EC 2.5.1.63
   5'-deoxy-5'-fluoroadenosine + L-methionine zwitterion ⇌ S-adenosyl-L-methionine + fluoride  (intracellular)

249. MNXR62389_i, EC 2.1.1.197
   S-adenosyl-L-homocysteine + malonyl-CoA methyl ester ⇌ S-adenosyl-L-methionine + malonyl-CoA  (intracellular)

250. MNXR63809_i, EC 2.3.1.-
   holo-[acyl-carrier protein] + malonyl-CoA ⇌ CoA + a malonate decarboxylase (malonyl form)  (intracellular)
   Genes: MetaCyc_GH9O_2326_MONOMER

251. MNXR23978_i, EC 4.1.1.87
   H(+) + a malonate decarboxylase (malonyl form) ⇌ CO(2) + a malonate decarboxylase (acetyl form)  (intracellular)

252. MNXR23977_i, EC 2.3.1.187
   malonate(2-) + a malonate decarboxylase (acetyl form) ⇌ acetate + a malonate decarboxylase (malonyl form)  (intracellular)

253. MNXR20224_i, EC 6.2.1.22
   acetate + ATP + a [citrate-lyase] (thiol form) ⇌ diphosphate(3-) + AMP + a [citrate-lyase] (acetyl form)  (intracellular)

254. MNXR19391_i, EC 2.3.1.49
   S-acetylphosphopantotheine(2-) + a [citrate-lyase] (thiol form) ⇌ D-pantetheine 4'-phosphate + a [citrate-lyase] (acetyl form)  (intracellular)

255. MNXR20227_i, EC 3.1.2.16
   6 H2O + a [citrate-lyase] (acetyl form) ⇌ 6 acetate + a [citrate-lyase] (thiol form)  (intracellular)

256. MNXR20229_i, EC 2.8.3.10
   citrate + a [citrate-lyase] (acetyl form) ⇌ a [citrate-lyase] (citryl form) + acetate  (intracellular)
   Genes: MetaCyc_GH9O_70_MONOMER or MetaCyc_GH9O_2930_MONOMER

257. MNXR20228_i, EC 4.1.3.34
   oxaloacetate + a [citrate-lyase] (acetyl form) ⇌ a [citrate-lyase] (citryl form)  (intracellular)
   Genes: MetaCyc_GH9O_70_MONOMER or MetaCyc_GH9O_2930_MONOMER

258. MNXR55232_i
   2-Amino-4-hydroxy-6-hydroxymethyl-7,8-dihydropteridine diphosphate + 4-(β-D-ribofuranosyl)aminobenzene-5'-phosphate ⇌ 2 H(+) + diphosphate(3-) + 7,8-H2pterin-6-yl-methyl-4-(β-D-ribofuranosyl)aminobenzene 5'-phosphate  (intracellular)
   Genes: MetaCyc_GH9O_4099_MONOMER

259. MNXR20784_i, EC 6.3.4.5
   H(+) + canavaninosuccinate + diphosphate(3-) + AMP ⇌ O-ureidohomoserine + ATP + L-aspartate(1-)  (intracellular)
   Genes: MetaCyc_GH9O_4092_MONOMER

260. MNXR23556_i, EC 2.1.3.-
   carbamoyl phosphate(2-) + L-canaline ⇌ O-ureidohomoserine + phosphate  (intracellular)
   Genes: MetaCyc_GH9O_5608_MONOMER or MetaCyc_GH9O_5615_MONOMER

261. MNXR36924_i, EC 3.4.13.21
   an L-amino acid + L-aspartate(1-) ⇌ a dipetide with aspartate at N-terminal + H2O  (intracellular)
   Genes: MetaCyc_GH9O_5173_MONOMER

262. MNXR55084_i, EC 1.4.3.-, 1.4.3.16
   H(+) + succinate(2-) + Iminoaspartate ⇌ L-aspartate(1-) + fumarate(2-)  (intracellular)
   Genes: MetaCyc_GH9O_334_MONOMER

263. MNXR22505_i, EC 4.3.2.1
   L-canavanine + fumarate(2-) ⇌ canavaninosuccinate  (intracellular)
   Genes: MetaCyc_GH9O_5098_MONOMER

264. MNXR20707_i
   diphosphate(3-) + AMP + 3-phenylpropionyl-CoA ⇌ CoA + 3-phenylpropionate + ATP  (intracellular)

265. MNXR62135_i, EC 2.9.1.2
   selenophosphate + O-phospho-L-seryl-tRNA(Sec) ⇌ diphosphate(3-) + H2O + L-selenocysteinyl-tRNA(Sec)  (intracellular)
   Genes: MetaCyc_GH9O_4565_MONOMER

266. Deoxynucleoside triphosphate:DNA deoxynucleotidyltransferase (MNXR59141_i), EC 2.7.7.31, 2.7.7.49, 2.7.7.7
   2'-deoxyribonucleoside triphosphate + DNA ⇌ diphosphate(3-) + DNA  (intracellular)
   Genes: MetaCyc_GH9O_122_MONOMER or MetaCyc_GH9O_294_MONOMER or MetaCyc_GH9O_1142_MONOMER or MetaCyc_GH9O_1143_MONOMER or MetaCyc_GH9O_1291_MONOMER or MetaCyc_GH9O_2319_MONOMER or MetaCyc_GH9O_2897_MONOMER or MetaCyc_GH9O_3081_MONOMER or MetaCyc_GH9O_3282_MONOMER or MetaCyc_GH9O_3342_MONOMER or MetaCyc_GH9O_4766_MONOMER or MetaCyc_GH9O_4950_MONOMER or MetaCyc_GH9O_5623_MONOMER

267. MNXR36914_i, EC 3.2.2.23
   DNA + 2,6-diamino-5-formamido-4-hydroxypyrimidine ⇌ a DNA containing ring-opened 7-methylguanine + H2O  (intracellular)
   Genes: MetaCyc_GH9O_4614_MONOMER

268. MNXR61647_i, EC 3.1.21.7
   H2O + DNA ⇌ a 5'-phospho terminated DNA + a 3'-hydroxy terminated DNA  (intracellular)
   Genes: MetaCyc_GH9O_5732_MONOMER

269. MNXR61655_i, EC 3.1.26.4
   H2O + a RNA-DNA hybrid ⇌ DNA + a nucleoside monophosphate  (intracellular)
   Genes: MetaCyc_GH9O_293_MONOMER or MetaCyc_GH9O_3343_MONOMER

270. MNXR37944_i, EC 3.1.13.1
   a tRNA precursor with a 5' extension and a long 3' trailer ⇌ a tRNA precursor with a 5' extension + a nucleoside monophosphate  (intracellular)
   Genes: MetaCyc_GH9O_1550_MONOMER

271. MNXR37999_i, EC 2.7.7.56
   ribonucleoside diphosphate + a tRNA precursor with a 5' extension ⇌ a tRNA precursor with a 5' extension and a short 3' extension + phosphate  (intracellular)
   Genes: MetaCyc_GH9O_3989_MONOMER

272. MNXR38001_i, EC 3.1.13.5
   a tRNA precursor with a 5' extension and a short 3' extension ⇌ a tRNA precursor with a 5' extension + a nucleoside monophosphate  (intracellular)
   Genes: MetaCyc_GH9O_1397_MONOMER

273. MNXR24308_i, EC 3.1.26.5
   a tRNA precursor with a 5' extension ⇌ a single-stranded RNA + an uncharged tRNA  (intracellular)
   Genes: MetaCyc_GH9O_666_MONOMER or MetaCyc_GH9O_1884_MONOMER or MetaCyc_GH9O_4188_MONOMER or MetaCyc_GH9O_4770_MONOMER

274. MNXR19663_i, EC 3.1.26.3
   RNase III mRNA processing substrate ⇌ RNase III processing product mRNA + 2 a single-stranded RNA  (intracellular)
   Genes: MetaCyc_GH9O_666_MONOMER or MetaCyc_GH9O_1884_MONOMER or MetaCyc_GH9O_4188_MONOMER

275. MNXR24321_i, EC 3.1.26.12
   RNase E mRNA processing substrate ⇌ RNase E processing product mRNA + a single-stranded RNA  (intracellular)
   Genes: MetaCyc_GH9O_666_MONOMER or MetaCyc_GH9O_1884_MONOMER or MetaCyc_GH9O_2337_MONOMER or MetaCyc_GH9O_4188_MONOMER

276. MNXR19661_i, EC 3.1.26.12
   RNase E degradation substrate mRNA ⇌ a single-stranded RNA  (intracellular)
   Genes: MetaCyc_GH9O_666_MONOMER or MetaCyc_GH9O_1884_MONOMER or MetaCyc_GH9O_2337_MONOMER or MetaCyc_GH9O_4188_MONOMER

277. MNXR24322_i, EC 3.1.26.12
   5S rRNA + 2 a single-stranded RNA ⇌ 9S rRNA  (intracellular)
   Genes: MetaCyc_GH9O_666_MONOMER or MetaCyc_GH9O_1884_MONOMER or MetaCyc_GH9O_2337_MONOMER or MetaCyc_GH9O_4188_MONOMER

278. MNXR24323_i, EC 3.1.26.12
   RNase G degradation substrate mRNA ⇌ 2 a single-stranded RNA  (intracellular)
   Genes: MetaCyc_GH9O_666_MONOMER or MetaCyc_GH9O_1884_MONOMER or MetaCyc_GH9O_2337_MONOMER or MetaCyc_GH9O_4188_MONOMER

279. MNXR19665_i, EC 3.1.26.5
   a tRNA precursor with a 5' extension and a short 3' extension ⇌ a single-stranded RNA + a tRNA precursor with a short 3' extension  (intracellular)
   Genes: MetaCyc_GH9O_666_MONOMER or MetaCyc_GH9O_1884_MONOMER or MetaCyc_GH9O_4188_MONOMER or MetaCyc_GH9O_4770_MONOMER

280. MNXR38000_i, EC 2.7.7.56
   ribonucleoside diphosphate + an uncharged tRNA ⇌ a tRNA precursor with a short 3' extension + phosphate  (intracellular)
   Genes: MetaCyc_GH9O_3989_MONOMER

281. MNXR38002_i, EC 3.1.13.5
   a tRNA precursor with a short 3' extension ⇌ an uncharged tRNA + a nucleoside monophosphate  (intracellular)
   Genes: MetaCyc_GH9O_1397_MONOMER

282. MNXR38004_i, EC 3.1.13.1
   a nucleoside monophosphate ⇌ mutated tRNA  (intracellular)
   Genes: MetaCyc_GH9O_1550_MONOMER

283. MNXR37948_i, EC 3.1.11.-
   DNA ⇌ a nucleoside monophosphate  (intracellular)
   Genes: MetaCyc_GH9O_3282_MONOMER

284. MNXR61639_i, EC 3.1.13.3
   H2O + oligonucleotide ⇌ a nucleoside monophosphate  (intracellular)
   Genes: MetaCyc_GH9O_5472_MONOMER

285. MNXR61640_i, EC 3.1.13.5
   a nucleoside monophosphate + polynucleotide ⇌ a tRNA precursor  (intracellular)
   Genes: MetaCyc_GH9O_1397_MONOMER